Arginine and proline metabolism in Limosilactobacillus reuteri
Subsystem of Lreu_LR10 (Lactobacillus_reuteri_MM41A_GEM), a genome-scale metabolic model of Limosilactobacillus reuteri. It holds 14 reactions and 20 genes.
The model file names no subsystems; reactions are grouped by the subsystem or pathway that their identifiers have in BiGG, VMH, KEGG or MetaCyc, so a group may be only a fragment of its pathway.

1. 4 aminobutyrate transaminase, EC 2.6.1.19
   4-Aminobutanoate + 2-Oxoglutarate → L-Glutamate + Succinic semialdehyde  (cytosol)
   Genes: DKZ22_02415

2. Acetylornithine transaminase, EC 2.6.1.11
   N2-Acetyl-L-ornithine + 2-Oxoglutarate ⇌ N-Acetyl-L-glutamate 5-semialdehyde + L-Glutamate  (cytosol)
   Genes: DKZ22_02415 or (DKZ22_04345 or DKZ22_02980)

3. Glutamate 5-kinase, EC 2.7.2.11
   ATP + L-Glutamate → ADP + L-Glutamate 5-phosphate  (cytosol)
   Genes: DKZ22_03140

4. Glutamate-5-semialdehyde dehydrogenase, EC 1.2.1.41
   L-Glutamate 5-phosphate + H+ + NADPH → L-Glutamate 5-semialdehyde + NADP+ + Phosphate  (cytosol)
   Genes: DKZ22_03145

5. L-glutamate 5-semialdehyde dehydratase (spontaneous)
   L-Glutamate 5-semialdehyde ⇌ 1-Pyrroline-5-carboxylate + H2O + H+  (cytosol)

6. Pyrroline-5-carboxylate reductase, EC 1.5.1.2
   1-Pyrroline-5-carboxylate + 2 H+ + NADPH → NADP+ + L-Proline  (cytosol)
   Genes: DKZ22_03150

7. Succinate-semialdehyde dehydrogenase (NAD), EC 1.2.1.16, 1.2.1.24
   H2O + NAD+ + Succinic semialdehyde → 2 H+ + NADH + Succinate  (cytosol)
   Genes: DKZ22_04100

8. Succinate-semialdehyde dehydrogenase (NADP), EC 1.2.1.16, 1.2.1.79
   H2O + NADP+ + Succinic semialdehyde → 2 H+ + NADPH + Succinate  (cytosol)
   Genes: DKZ22_04100 or b2661_missing

9. Carbamoyl-phosphate synthase (glutamine-hydrolysing), EC 6.3.5.5
   2 ATP + L-Glutamine + H2O + Bicarbonate → 2 ADP + Carbamoyl phosphate + L-Glutamate + 2 H+ + Phosphate  (cytosol)
   Genes: ((DKZ22_09505 and DKZ22_09500) or (lp_0526_missing and lp_0527_missing)) or ((DKZ22_09505 and DKZ22_09500) or (DKZ22_08780 and DKZ22_08775))

10. Ornithine carbamoyltransferase, EC 2.1.3.3
   Carbamoyl phosphate + L Ornithine ⇌ L-Citrulline + H+ + Phosphate  (cytosol)
   Genes: b4254_missing or DKZ22_09630

11. Argininosuccinate synthase, EC 6.3.4.5
   L-Aspartate + ATP + L-Citrulline → AMP + N(omega)-(L-Arginino)succinate + H+ + Diphosphate  (cytosol)
   Genes: DKZ22_05100

12. Argininosuccinate lyase, EC 4.3.2.1
   N(omega)-(L-Arginino)succinate ⇌ L-Arginine + Fumarate  (cytosol)
   Genes: DKZ22_05095

13. arginine deiminase, EC 3.5.3.6
   L-Arginine + H2O → L-Citrulline + Ammonium  (cytosol)
   Genes: DKZ22_05930

14. Methylthioadenosine nucleosidase, EC 3.2.2.16, 3.2.2.9
   5-Methylthioadenosine + H2O → 5-Methylthio-D-ribose + Adenine  (cytosol)
   Genes: DKZ22_01250

Genes: DKZ22_02415, DKZ22_04345, DKZ22_02980, DKZ22_05930, DKZ22_05095, DKZ22_05100, DKZ22_09505, DKZ22_09500, lp_0526_missing, lp_0527_missing, DKZ22_08780, DKZ22_08775, DKZ22_03145, DKZ22_03140, DKZ22_01250, b4254_missing, DKZ22_09630, DKZ22_03150, DKZ22_04100, b2661_missing